Cardiolipin Biosynthesis CL(a-15:0/18:0/i-18:0/a-21:0) (SMP0239829)

Organism: Homo sapiens
Category: Metabolite Pathway / Metabolic

Description
Cardiolipin (CL) is an important component of the inner mitochondrial membrane where it constitutes about 20% of the total lipid composition. It is essential for the optimal function of numerous enzymes that are involved in mitochondrial energy metabolism (Wikipedia). Cardiolipin biosynthesis occurs mainly in the mitochondria, but there also exists an alternative synthesis route for CDP-diacylglycerol that takes place in the endoplasmic reticulum. This second route may supplement this pathway. All membrane-localized enzymes are coloured dark green in the image. First, dihydroxyacetone phosphate (or glycerone phosphate) from glycolysis is used by the cytosolic enzyme glycerol-3-phosphate dehydrogenase [NAD(+)] to synthesize sn-glycerol 3-phosphate. Second, the mitochondrial outer membrane enzyme glycerol-3-phosphate acyltransferase esterifies an acyl-group to the sn-1 position of sn-glycerol 3-phosphate to form 1-acyl-sn-glycerol 3-phosphate (lysophosphatidic acid or LPA). Third, the enzyme 1-acyl-sn-glycerol-3-phosphate acyltransferase converts LPA into phosphatidic acid (PA or 1,2-diacyl-sn-glycerol 3-phosphate) by esterifying an acyl-group to the sn-2 position of the glycerol backbone. PA is then transferred to the inner mitochondrial membrane to continue cardiolipin synthesis. Fourth, magnesium-dependent phosphatidate cytidylyltransferase catalyzes the conversion of PA into CDP-diacylglycerol. Fifth, CDP-diacylglycerol--glycerol-3-phosphate 3-phosphatidyltransferase synthesizes phosphatidylglycerophosphate (PGP). Sixth, phosphatidylglycerophosphatase and protein-tyrosine phosphatase dephosphorylates PGP to form phosphatidylglycerol (PG). Last, cardiolipin synthase catalyzes the synthesis of cardiolipin by transferring a phosphatidyl group from a second CDP-diacylglycerol to PG. It requires a divalent metal cation cofactor.

Reactions among these elements
1. Dihydroxyacetone phosphate + NADH => Glycerol 3-phosphate + NAD; enzyme: Glycerol-3-phosphate dehydrogenase [NAD(+)], cytoplasmic (GPD1)

Proteins
Glycerol-3-phosphate dehydrogenase [NAD(+)], cytoplasmic (GPD1, P21695); 1-Acyl-sn-glycerol-3-phosphate acyltransferase epsilon (AGPAT5, Q9NUQ2); Phosphatidate cytidylyltransferase 2 (CDS2, O95674); CDP-diacylglycerol--glycerol-3-phosphate 3-phosphatidyltransferase, mitochondrial (PGS1, Q32NB8); Phosphatidylglycerophosphatase and protein-tyrosine phosphatase 1 (PTPMT1, Q8WUK0); Cardiolipin synthase (CRLS1, Q9UJA2); Glycerol-3-phosphate acyltransferase

Genes in the diagram
GPAM

Metabolites
Anteisopentadecanoyl-CoA; CDP-DG(i-18:0/a-21:0); Coenzyme A; Cytidine monophosphate; Cytidine triphosphate; Dihydroxyacetone phosphate; Glycerol 3-phosphate; Hydrogen Ion; NAD; NADH; PG(16:0/16:0); Phosphate; Pyrophosphate; Stearoyl-CoA; Water

References
PMID 16678169, PMID 21173190, PMID 22409430, PMID 18238778, PMID 16460752, PMID 24549054, PMID 7772607, PMID 14702039, PMID 17974005